One subsystem of BiGGr 562_63049, a genome-scale metabolic model of Escherichia coli (genome 562.63049): 7 reactions and 10 genes.
The model file names no subsystems; reactions are grouped by the subsystem or pathway that their identifiers have in BiGG, VMH, KEGG or MetaCyc, so a group may be only a fragment of its pathway.

- isocitrate(3-) => glyoxylate + succinate(2-) in the cytosol. Isocitrate lyase (EC 4.1.3.1), encoded by FCEPGJIK_01478.
- acetyl-CoA(4-) + glyoxylate + water => coenzyme A(4-) + hydron + (S)-malate(2-) in the cytosol. malate synthase (EC 2.3.3.9), encoded by FCEPGJIK_01479 or FCEPGJIK_02627. Rhea 18181.
- (S)-malate(2-) + NAD(1-) => carbon dioxide + NADH(2-) + pyruvate in the cytosol. malic enzyme (NAD) (EC 1.1.1.38, 1.1.1.39), encoded by FCEPGJIK_04061. Rhea 12653.
- (S)-malate(2-) + NADP(3-) => carbon dioxide + NADPH(4-) + pyruvate in the cytosol. malic enzyme (NADP) (EC 1.1.1.40), encoded by FCEPGJIK_03183. Rhea 18253.
- water + triphosphate(4-) => hydron + hydrogenphosphate + diphosphate(3-) in the cytosol. inorganic triphosphatase (EC 3.6.1.25), encoded by FCEPGJIK_03142 or FCEPGJIK_02903 or FCEPGJIK_02536. Rhea 14157.
- ATP(4-) + oxaloacetate(2-) => ADP(3-) + carbon dioxide + phosphonatoenolpyruvate in the cytosol. phosphoenolpyruvate carboxykinase (EC 4.1.1.49), encoded by FCEPGJIK_02209. Rhea 18617.
- carbon dioxide + water + phosphonatoenolpyruvate => hydron + oxaloacetate(2-) + hydrogenphosphate in the cytosol. phosphoenolpyruvate carboxylase (EC 4.1.1.31), encoded by FCEPGJIK_01542.

Subsystem: Anaplerotic Reactions